Pathway: Biosynthesis of amino acids - Maricurvus nonylphenolicus
KEGG pathway mny01230
Organism: Maricurvus nonylphenolicus (Prokaryotes > Bacteria > other Gammaproteobacteria > Maricurvus)
Genes are placed on KEGG's reference pathway by orthology. The organism may not use every step.
Only part of this genome's gene assignments is listed here.
Class: Pathway map

Valine/isoleucine biosynthesis, pyruvate => valine / 2-oxobutanoate => isoleucine (module M00019, complete in this genome)
Step 1: Pyruvate => (S)-2-Acetolactate. (S)-2-Acetolactate + CO2 <=> 2 Pyruvate (R00226, EC 2.2.1.6). Catalysed by acetolactate synthase I/II/III large subunit: R50073_05350; acetolactate synthase I/III small subunit: ilvN (R50073_05360).
Step 2: (S)-2-Acetolactate <=> 3-Hydroxy-3-methyl-2-oxobutanoic acid (R05071, EC 1.1.1.86). Catalysed by ketol-acid reductoisomerase: ilvC (R50073_05380).
Step 3: 3-Hydroxy-3-methyl-2-oxobutanoic acid => (R)-2,3-Dihydroxy-3-methylbutanoate. (R)-2,3-Dihydroxy-3-methylbutanoate + NADP+ <=> 3-Hydroxy-3-methyl-2-oxobutanoic acid + NADPH + H+ (R04440, EC 1.1.1.86). Catalysed by ketol-acid reductoisomerase: ilvC.
- Alternative to steps 2-3: (S)-2-Acetolactate => (R)-2,3-Dihydroxy-3-methylbutanoate. (R)-2,3-Dihydroxy-3-methylbutanoate + NADP+ <=> (S)-2-Acetolactate + NADPH + H+ (R04439, EC 1.1.1.86). Catalysed by ketol-acid reductoisomerase: ilvC.
Step 4: (R)-2,3-Dihydroxy-3-methylbutanoate => 3-Methyl-2-oxobutanoic acid. (R)-2,3-Dihydroxy-3-methylbutanoate <=> 3-Methyl-2-oxobutanoic acid + H2O (R04441, EC 4.2.1.9). Catalysed by dihydroxy-acid dehydratase: ilvD (R50073_46520).
Step 5: 3-Methyl-2-oxobutanoic acid <=> L-Valine. L-Valine + 2-Oxoglutarate <=> 3-Methyl-2-oxobutanoic acid + L-Glutamate (R01214, EC 2.6.1.42). Catalysed by branched-chain amino acid aminotransferase: ilvE (R50073_46380).
Step 6: New starting compound: 2-Oxobutanoate => (S)-2-Aceto-2-hydroxybutanoate. Pyruvate + 2-Oxobutanoate <=> (S)-2-Aceto-2-hydroxybutanoate + CO2 (R08648, EC 2.2.1.6). Catalysed by acetolactate synthase I/II/III large subunit: R50073_05350; acetolactate synthase I/III small subunit: ilvN.
Step 7: (S)-2-Aceto-2-hydroxybutanoate <=> (R)-3-Hydroxy-3-methyl-2-oxopentanoate (R05069, EC 1.1.1.86). Catalysed by ketol-acid reductoisomerase: ilvC.
Step 8: (R)-3-Hydroxy-3-methyl-2-oxopentanoate => (R)-2,3-Dihydroxy-3-methylpentanoate. (R)-2,3-Dihydroxy-3-methylpentanoate + NADP+ <=> (R)-3-Hydroxy-3-methyl-2-oxopentanoate + NADPH + H+ (R05068, EC 1.1.1.86). Catalysed by ketol-acid reductoisomerase: ilvC.
Step 9: (R)-2,3-Dihydroxy-3-methylpentanoate => (S)-3-Methyl-2-oxopentanoic acid. (R)-2,3-Dihydroxy-3-methylpentanoate <=> (S)-3-Methyl-2-oxopentanoic acid + H2O (R05070, EC 4.2.1.9). Catalysed by dihydroxy-acid dehydratase: ilvD.
Step 10: (S)-3-Methyl-2-oxopentanoic acid <=> L-Isoleucine. L-Isoleucine + 2-Oxoglutarate <=> (S)-3-Methyl-2-oxopentanoic acid + L-Glutamate (R02199, EC 2.6.1.42). Catalysed by branched-chain amino acid aminotransferase: ilvE.

Glycolysis, core module involving three-carbon compounds (module M00002, complete in this genome)
Step 1: Glycerone phosphate <=> D-Glyceraldehyde 3-phosphate. D-Glyceraldehyde 3-phosphate <=> Glycerone phosphate (R01015, EC 5.3.1.1). Catalysed by triosephosphate isomerase (TIM): tpiA (R50073_03640).
Step 2: D-Glyceraldehyde 3-phosphate <=> 3-Phospho-D-glyceroyl phosphate. D-Glyceraldehyde 3-phosphate + Orthophosphate + NAD+ <=> 3-Phospho-D-glyceroyl phosphate + NADH + H+ (R01061, EC 1.2.1.12). Catalysed by glyceraldehyde 3-phosphate dehydrogenase (phosphorylating): R50073_22900.
Step 3: 3-Phospho-D-glyceroyl phosphate <=> 3-Phospho-D-glycerate. ATP + 3-Phospho-D-glycerate <=> ADP + 3-Phospho-D-glyceroyl phosphate (R01512, EC 2.7.2.3). Catalysed by phosphoglycerate kinase: pgk (R50073_46970).
Step 4: 3-Phospho-D-glycerate <=> 2-Phospho-D-glycerate. 2-Phospho-D-glycerate <=> 3-Phospho-D-glycerate (R01518, EC 5.4.2.12). Catalysed by 2,3-bisphosphoglycerate-independent phosphoglycerate mutase: gpmI (R50073_45910).
Step 5: 2-Phospho-D-glycerate <=> Phosphoenolpyruvate. 2-Phospho-D-glycerate <=> Phosphoenolpyruvate + H2O (R00658, EC 4.2.1.11). Catalysed by enolase 1/2/3: eno (R50073_34630).
Step 6: Phosphoenolpyruvate => Pyruvate. ATP + Pyruvate <=> ADP + Phosphoenolpyruvate (R00200, EC 2.7.1.40). Catalysed by pyruvate kinase: pyk_1 (R50073_37730), pyk_2 (R50073_42080).

Lysine biosynthesis, succinyl-DAP pathway, aspartate => lysine (module M00016, complete in this genome)
Step 1: L-Aspartate => 4-Phospho-L-aspartate. Reaction R00480.
Step 2: 4-Phospho-L-aspartate => L-Aspartate 4-semialdehyde. Reaction R02291.
Step 3: L-Aspartate 4-semialdehyde => (2S,4S)-4-Hydroxy-2,3,4,5-tetrahydrodipicolinate. L-Aspartate 4-semialdehyde + Pyruvate <=> (2S,4S)-4-Hydroxy-2,3,4,5-tetrahydrodipicolinate + H2O (R10147, EC 4.3.3.7). Catalysed by 4-hydroxy-tetrahydrodipicolinate synthase: dapA (R50073_11650).
Step 4: (2S,4S)-4-Hydroxy-2,3,4,5-tetrahydrodipicolinate => 2,3,4,5-Tetrahydrodipicolinate. 2,3,4,5-Tetrahydrodipicolinate + NAD+ + H2O <=> (2S,4S)-4-Hydroxy-2,3,4,5-tetrahydrodipicolinate + NADH + H+ (R04198, EC 1.17.1.8). Catalysed by 4-hydroxy-tetrahydrodipicolinate reductase: dapB (R50073_04140). Alternatively: 2,3,4,5-Tetrahydrodipicolinate + NADP+ + H2O <=> (2S,4S)-4-Hydroxy-2,3,4,5-tetrahydrodipicolinate + NADPH + H+ (R04199, EC 1.17.1.8). Catalysed by 4-hydroxy-tetrahydrodipicolinate reductase: dapB.
Step 5: 2,3,4,5-Tetrahydrodipicolinate => N-Succinyl-2-L-amino-6-oxoheptanedioate. Succinyl-CoA + 2,3,4,5-Tetrahydrodipicolinate + H2O <=> CoA + N-Succinyl-2-L-amino-6-oxoheptanedioate (R04365, EC 2.3.1.117). Catalysed by 2,3,4,5-tetrahydropyridine-2,6-dicarboxylate N-succinyltransferase: dapD (R50073_14550).
Step 6: N-Succinyl-2-L-amino-6-oxoheptanedioate => N-Succinyl-LL-2,6-diaminoheptanedioate. N-Succinyl-LL-2,6-diaminoheptanedioate + 2-Oxoglutarate <=> N-Succinyl-2-L-amino-6-oxoheptanedioate + L-Glutamate (R04475, EC 2.6.1.17). Catalysed by N-succinyldiaminopimelate aminotransferase: dapC (R50073_14590).
Step 7: N-Succinyl-LL-2,6-diaminoheptanedioate => LL-2,6-Diaminoheptanedioate. Reaction R02734.
Step 8: LL-2,6-Diaminoheptanedioate <=> meso-2,6-Diaminoheptanedioate (R02735, EC 5.1.1.7). Catalysed by diaminopimelate epimerase: dapF (R50073_47990).
Step 9: meso-2,6-Diaminoheptanedioate => L-Lysine. Reaction R00451.

Shikimate pathway, phosphoenolpyruvate + erythrose-4P => chorismate (module M00022, complete in this genome)
Step 1: Phosphoenolpyruvate + D-Erythrose 4-phosphate => 2-Dehydro-3-deoxy-D-arabino-heptonate 7-phosphate. Reaction R01826.
Step 2: 2-Dehydro-3-deoxy-D-arabino-heptonate 7-phosphate => 3-Dehydroquinate. 2-Dehydro-3-deoxy-D-arabino-heptonate 7-phosphate <=> 3-Dehydroquinate + Orthophosphate (R03083, EC 4.2.3.4). Catalysed by 3-dehydroquinate synthase: aroB (R50073_03730).
Step 3: 3-Dehydroquinate => 3-Dehydroshikimate. 3-Dehydroquinate <=> 3-Dehydroshikimate + H2O (R03084, EC 4.2.1.10). Catalysed by 3-dehydroquinate dehydratase II: aroQ (R50073_03350).
Step 4: 3-Dehydroshikimate => Shikimate. Shikimate + NADP+ <=> 3-Dehydroshikimate + NADPH + H+ (R02413, EC 1.1.1.25). Catalysed by shikimate dehydrogenase: aroE (R50073_00200).
Step 5: Shikimate => Shikimate 3-phosphate. Reaction R02412.
Step 6: Shikimate 3-phosphate => 5-O-(1-Carboxyvinyl)-3-phosphoshikimate. Reaction R03460.
Step 7: 5-O-(1-Carboxyvinyl)-3-phosphoshikimate => Chorismate. 5-O-(1-Carboxyvinyl)-3-phosphoshikimate <=> Chorismate + Orthophosphate (R01714, EC 4.2.3.5). Catalysed by chorismate synthase: aroC (R50073_15370).

Tryptophan biosynthesis, chorismate => tryptophan (module M00023, complete in this genome)
Step 1: Chorismate => Anthranilate. Chorismate + Ammonia <=> Anthranilate + Pyruvate + H2O (R00985, EC 4.1.3.27). Catalysed by anthranilate synthase component I: trpE (R50073_39930). Alternatively: Chorismate + L-Glutamine <=> Anthranilate + Pyruvate + L-Glutamate (R00986, EC 4.1.3.27). Catalysed by anthranilate synthase component I: trpE.
Step 2: Anthranilate => N-(5-Phospho-D-ribosyl)anthranilate. Reaction R01073.
Step 3: N-(5-Phospho-D-ribosyl)anthranilate => 1-(2-Carboxyphenylamino)-1-deoxy-D-ribulose 5-phosphate. Reaction R03509.
Step 4: 1-(2-Carboxyphenylamino)-1-deoxy-D-ribulose 5-phosphate => Indoleglycerol phosphate. 1-(2-Carboxyphenylamino)-1-deoxy-D-ribulose 5-phosphate <=> Indoleglycerol phosphate + CO2 + H2O (R03508, EC 4.1.1.48). Catalysed by indole-3-glycerol phosphate synthase: trpC_1 (R50073_36600), trpC_2 (R50073_39900).
Step 5: Indoleglycerol phosphate => L-Tryptophan. L-Serine + Indoleglycerol phosphate <=> L-Tryptophan + D-Glyceraldehyde 3-phosphate + H2O (R02722, EC 4.2.1.20). Catalysed by tryptophan synthase alpha chain: trpA_1 (R50073_15550), trpA_2 (R50073_36580).

Ornithine biosynthesis, glutamate => ornithine (module M00028, complete in this genome)
Step 1: L-Glutamate => N-Acetyl-L-glutamate. Acetyl-CoA + L-Glutamate <=> CoA + N-Acetyl-L-glutamate (R00259, EC 2.3.1.1). Catalysed by amino-acid N-acetyltransferase: argA (R50073_46470).
Step 2: N-Acetyl-L-glutamate => N-Acetyl-L-glutamate 5-phosphate. ATP + N-Acetyl-L-glutamate <=> ADP + N-Acetyl-L-glutamate 5-phosphate (R02649, EC 2.7.2.8). Catalysed by acetylglutamate kinase: argB (R50073_00510).
Step 3: N-Acetyl-L-glutamate 5-phosphate => N-Acetyl-L-glutamate 5-semialdehyde. N-Acetyl-L-glutamate 5-semialdehyde + Orthophosphate + NADP+ <=> N-Acetyl-L-glutamate 5-phosphate + NADPH + H+ (R03443, EC 1.2.1.38). Catalysed by N-acetyl-gamma-glutamyl-phosphate reductase: argC (R50073_03510).
Step 4: N-Acetyl-L-glutamate 5-semialdehyde => N-Acetylornithine. Reaction R02283.
Step 5: N-Acetylornithine => L-Ornithine. N-Acetylornithine + H2O <=> Acetate + L-Ornithine (R00669, EC 3.5.1.16). Catalysed by acetylornithine deacetylase: argE (R50073_46480).

Arginine biosynthesis, ornithine => arginine (module M00844, complete in this genome)
Step 1: Carbamoyl phosphate + L-Ornithine => L-Citrulline. Carbamoyl phosphate + L-Ornithine <=> Orthophosphate + L-Citrulline (R01398, EC 2.1.3.3). Catalysed by ornithine carbamoyltransferase: argF (R50073_05420).
Step 2: L-Citrulline + L-Aspartate => N-(L-Arginino)succinate. ATP + L-Citrulline + L-Aspartate <=> AMP + Diphosphate + N-(L-Arginino)succinate (R01954, EC 6.3.4.5). Catalysed by argininosuccinate synthase: R50073_07430.
Step 3: N-(L-Arginino)succinate => L-Arginine + Fumarate. N-(L-Arginino)succinate <=> Fumarate + L-Arginine (R01086, EC 4.3.2.1). Catalysed by argininosuccinate lyase: argH (R50073_00690).

Proline biosynthesis, glutamate => proline (module M00015, complete in this genome)
Step 1: L-Glutamate => L-Glutamyl 5-phosphate. ATP + L-Glutamate <=> ADP + L-Glutamyl 5-phosphate (R00239, EC 2.7.2.11). Catalysed by glutamate 5-kinase: proB (R50073_05050).
Step 2: L-Glutamyl 5-phosphate => L-Glutamate 5-semialdehyde. Reaction R03313.
Step 3: L-Glutamate 5-semialdehyde => (S)-1-Pyrroline-5-carboxylate. L-Glutamate 5-semialdehyde <=> (S)-1-Pyrroline-5-carboxylate + H2O (R03314). Non-enzymatic.
Step 4: (S)-1-Pyrroline-5-carboxylate => L-Proline. L-Proline + NADP+ <=> (S)-1-Pyrroline-5-carboxylate + NADPH + H+ (R01251, EC 1.5.1.2). Catalysed by pyrroline-5-carboxylate reductase: proC (R50073_47400).

Pentose phosphate pathway, non-oxidative phase, fructose-6P => ribose-5P (module M00007, partly present)
Step 1: D-Fructose 6-phosphate + D-Glyceraldehyde 3-phosphate <=> D-Erythrose 4-phosphate + D-Xylulose 5-phosphate (R01067, EC 2.2.1.1). Catalysed by transketolase: tkt (R50073_46990).
Step 2: D-Erythrose 4-phosphate + D-Fructose 6-phosphate <=> Sedoheptulose 7-phosphate + D-Glyceraldehyde 3-phosphate. Reaction R08575.
Step 3: Sedoheptulose 7-phosphate + D-Glyceraldehyde 3-phosphate <=> D-Ribose 5-phosphate + D-Xylulose 5-phosphate (R01641, EC 2.2.1.1). Catalysed by transketolase: tkt.
Step 4: D-Xylulose 5-phosphate <=> D-Ribulose 5-phosphate. D-Ribulose 5-phosphate <=> D-Xylulose 5-phosphate (R01529, EC 5.1.3.1). Catalysed by ribulose-phosphate 3-epimerase: rpe_1 (R50073_39950), rpe_2 (R50073_51040).
Step 5: D-Ribulose 5-phosphate <=> D-Ribose 5-phosphate. D-Ribose 5-phosphate <=> D-Ribulose 5-phosphate (R01056, EC 5.3.1.6). Catalysed by ribose 5-phosphate isomerase A: rpiA (R50073_01680).

Isoleucine biosynthesis, pyruvate => 2-oxobutanoate (module M00535, partly present)
Step 1: Pyruvate => (R)-2-Methylmalate. Reaction R07399.
Step 2: (R)-2-Methylmalate => 2-Methylmaleate. (R)-2-Methylmalate <=> 2-Methylmaleate + H2O (R03896, EC 4.2.1.35). Catalysed by 3-isopropylmalate/(R)-2-methylmalate dehydratase large subunit: leuC (R50073_15460); 3-isopropylmalate/(R)-2-methylmalate dehydratase small subunit: leuD (R50073_15470).
Step 3: 2-Methylmaleate => D-erythro-3-Methylmalate. 2-Methylmaleate + H2O <=> D-erythro-3-Methylmalate (R03898, EC 4.2.1.35). Catalysed by 3-isopropylmalate/(R)-2-methylmalate dehydratase large subunit: leuC; 3-isopropylmalate/(R)-2-methylmalate dehydratase small subunit: leuD.
Step 4: D-erythro-3-Methylmalate => 2-Oxobutanoate. 2-Oxobutanoate + CO2 + NADH + H+ <=> D-erythro-3-Methylmalate + NAD+ (R00994, EC 1.1.1.85). Catalysed by 3-isopropylmalate dehydrogenase: leuB (R50073_15480).

Further reactions
- L-Homoserine => O-Phospho-L-homoserine. ATP + L-Homoserine <=> ADP + O-Phospho-L-homoserine (R01771, EC 2.7.1.39). Catalysed by phosphoserine / homoserine phosphotransferase: thrH (R50073_24770).
- L-Homocysteine => L-Methionine. 5-Methyltetrahydrofolate + L-Homocysteine <=> Tetrahydrofolate + L-Methionine (R00946, EC 2.1.1.13). Catalysed by 5-methyltetrahydrofolate--homocysteine methyltransferase: metH (R50073_23070).
- N-Acetyl-L-citrulline => L-Citrulline. N-Acetyl-L-citrulline + H2O <=> Acetate + L-Citrulline (R09107, EC 3.5.1.16). Catalysed by acetylornithine deacetylase: argE.
- L-Threonine => 2-Oxobutanoate. L-Threonine <=> 2-Oxobutanoate + Ammonia (R00996, EC 4.3.1.19). Catalysed by threonine dehydratase: ilvA (R50073_01690).
- L-Methionine => S-Adenosyl-L-methionine. Orthophosphate + Diphosphate + S-Adenosyl-L-methionine <=> ATP + L-Methionine + H2O (R00177, EC 2.5.1.6). Catalysed by S-adenosylmethionine synthetase: metK (R50073_47160).
- O-Phospho-L-homoserine => L-Threonine. O-Phospho-L-homoserine + H2O <=> L-Threonine + Orthophosphate (R01466, EC 4.2.3.1). Catalysed by threonine synthase: thrC (R50073_29290).
- D-Fructose 1,6-bisphosphate <=> D-Glyceraldehyde 3-phosphate. D-Fructose 1,6-bisphosphate <=> Glycerone phosphate + D-Glyceraldehyde 3-phosphate (R01068, EC 4.1.2.13). Catalysed by fructose-bisphosphate aldolase, class II: fba (R50073_46960).
- O-Phospho-L-serine => L-Serine. O-Phospho-L-serine + H2O <=> L-Serine + Orthophosphate (R00582, EC 3.1.3.3). Catalysed by phosphoserine phosphatase: serB (R50073_05660); phosphoserine / homoserine phosphotransferase: thrH.
- Chorismate <=> Prephenate (R01715, EC 5.4.99.5). Catalysed by chorismate mutase / prephenate dehydratase: pheA (R50073_27060).
- Prephenate => Phenylpyruvate. Prephenate <=> Phenylpyruvate + H2O + CO2 (R01373, EC 4.2.1.51). Catalysed by chorismate mutase / prephenate dehydratase: pheA.
- Phenylpyruvate => L-Phenylalanine. L-Phenylalanine + 2-Oxoglutarate <=> Phenylpyruvate + L-Glutamate (R00694, EC 2.6.1.1). Catalysed by aspartate aminotransferase: R50073_34290.
- 3-(4-Hydroxyphenyl)pyruvate => L-Tyrosine. L-Tyrosine + 2-Oxoglutarate <=> 3-(4-Hydroxyphenyl)pyruvate + L-Glutamate (R00734, EC 2.6.1.1). Catalysed by aspartate aminotransferase: R50073_34290.
- Citrate <=> Isocitrate (R01324, EC 4.2.1.3). Catalysed by aconitate hydratase 2 / 2-methylisocitrate dehydratase: R50073_22180.
- L-Arogenate => L-Phenylalanine. L-Arogenate <=> L-Phenylalanine + H2O + CO2 (R00691, EC 4.2.1.51). Catalysed by chorismate mutase / prephenate dehydratase: pheA.
- L-Serine => O-Acetyl-L-serine. L-Serine + Acetyl-CoA <=> O-Acetyl-L-serine + CoA (R00586, EC 2.3.1.30). Catalysed by serine O-acetyltransferase: cysE_1 (R50073_05890), cysE_2 (R50073_44690).
- D-Ribose 5-phosphate => 5-Phospho-alpha-D-ribose 1-diphosphate. ATP + D-Ribose 5-phosphate <=> AMP + 5-Phospho-alpha-D-ribose 1-diphosphate (R01049, EC 2.7.6.1). Catalysed by ribose-phosphate pyrophosphokinase: R50073_33310.
- 5-Phospho-alpha-D-ribose 1-diphosphate => 1-(5-Phospho-D-ribosyl)-ATP. 1-(5-Phospho-D-ribosyl)-ATP + Diphosphate <=> ATP + 5-Phospho-alpha-D-ribose 1-diphosphate (R01071, EC 2.4.2.17). Catalysed by ATP phosphoribosyltransferase: hisG (R50073_35960).
- 5-(5-Phospho-D-ribosylaminoformimino)-1-(5-phosphoribosyl)-imidazole-4-carboxamide <=> N-(5'-Phospho-D-1'-ribulosylformimino)-5-amino-1-(5''-phospho-D-ribosyl)-4-imidazolecarboxamide (R04640, EC 5.3.1.16). Catalysed by phosphoribosylformimino-5-aminoimidazole carboxamide ribotide isomerase: R50073_44040.
- N-(5'-Phospho-D-1'-ribulosylformimino)-5-amino-1-(5''-phospho-D-ribosyl)-4-imidazolecarboxamide => D-erythro-1-(Imidazol-4-yl)glycerol 3-phosphate. N-(5'-Phospho-D-1'-ribulosylformimino)-5-amino-1-(5''-phospho-D-ribosyl)-4-imidazolecarboxamide + L-Glutamine <=> D-erythro-1-(Imidazol-4-yl)glycerol 3-phosphate + 1-(5'-Phosphoribosyl)-5-amino-4-imidazolecarboxamide + L-Glutamate (R04558, EC 4.3.2.10). Catalysed by imidazole glycerol-phosphate synthase subunit HisF: hisF (R50073_02710); imidazole glycerol-phosphate synthase subunit HisH: hisH (R50073_02680).
- D-erythro-1-(Imidazol-4-yl)glycerol 3-phosphate => 3-(Imidazol-4-yl)-2-oxopropyl phosphate. D-erythro-1-(Imidazol-4-yl)glycerol 3-phosphate <=> 3-(Imidazol-4-yl)-2-oxopropyl phosphate + H2O (R03457, EC 4.2.1.19). Catalysed by imidazoleglycerol-phosphate dehydratase: hisB (R50073_02670).
- alpha-Isopropylmalate => (2R,3S)-3-Isopropylmalate. (2R,3S)-3-Isopropylmalate <=> alpha-Isopropylmalate (R10170, EC 4.2.1.33). Catalysed by 3-isopropylmalate/(R)-2-methylmalate dehydratase large subunit: leuC; 3-isopropylmalate/(R)-2-methylmalate dehydratase small subunit: leuD.
- (2R,3S)-3-Isopropylmalate => 4-Methyl-2-oxopentanoate. (2R,3S)-3-Isopropylmalate + NAD+ <=> 4-Methyl-2-oxopentanoate + CO2 + NADH + H+ (R10052, EC 1.1.1.85). Catalysed by 3-isopropylmalate dehydrogenase: leuB.
- L-Aspartate <=> Oxaloacetate. L-Aspartate + 2-Oxoglutarate <=> Oxaloacetate + L-Glutamate (R00355, EC 2.6.1.1). Catalysed by aspartate aminotransferase: R50073_34290.
- L-Aspartate => L-Asparagine. ATP + L-Aspartate + L-Glutamine + H2O <=> AMP + Diphosphate + L-Asparagine + L-Glutamate (R00578, EC 6.3.5.4). Catalysed by asparagine synthase (glutamine-hydrolysing): asnB (R50073_26920).
- L-Glutamate => L-Glutamine. ATP + L-Glutamate + Ammonia <=> ADP + Orthophosphate + L-Glutamine (R00253, EC 6.3.1.2). Catalysed by glutamine synthetase: R50073_06530, R50073_18560, R50073_45510.
- L-Glutamine => L-Glutamate. 2 L-Glutamate + NADP+ <=> L-Glutamine + 2-Oxoglutarate + NADPH + H+ (R00114, EC 1.4.1.13). Catalysed by glutamate synthase (NADPH) large chain: gltB (R50073_03750).
- L-Serine => Pyruvate. L-Serine <=> Pyruvate + Ammonia (R00220, EC 4.3.1.17, 4.3.1.19). Catalysed by L-serine dehydratase: R50073_06430; threonine dehydratase: ilvA.
- 2-Oxoglutarate <=> L-Glutamate. L-Alanine + 2-Oxoglutarate <=> Pyruvate + L-Glutamate (R00258, EC 2.6.1.2). Catalysed by alanine-synthesizing transaminase: alaA (R50073_14030).
- (S)-1-Pyrroline-5-carboxylate => L-Proline. L-Proline + NAD+ <=> (S)-1-Pyrroline-5-carboxylate + NADH + H+ (R01248, EC 1.5.1.2). Catalysed by pyrroline-5-carboxylate reductase: proC.
- O-Acetyl-L-serine => S-Sulfo-L-cysteine. O-Acetyl-L-serine + Thiosulfate <=> S-Sulfo-L-cysteine + Acetate (R03132, EC 2.5.1.144). Catalysed by S-sulfo-L-cysteine synthase (O-acetyl-L-serine-dependent): cysM (R50073_29620).
- L-Histidinol => L-Histidine. L-Histidinol + 2 NAD+ + H2O <=> L-Histidine + 2 NADH + 2 H+ (R01158, EC 1.1.1.23). Catalysed by histidinol dehydrogenase: hisD (R50073_35950).
- L-Leucine <=> 4-Methyl-2-oxopentanoate. L-Leucine + 2-Oxoglutarate <=> 4-Methyl-2-oxopentanoate + L-Glutamate (R01090, EC 2.6.1.42). Catalysed by branched-chain amino acid aminotransferase: ilvE.

Modules complete in this genome
- Valine/isoleucine biosynthesis, pyruvate => valine / 2-oxobutanoate => isoleucine (M00019)
- Cysteine biosynthesis, serine => cysteine (M00021)
- Shikimate pathway, phosphoenolpyruvate + erythrose-4P => chorismate (M00022)
- Tryptophan biosynthesis, chorismate => tryptophan (M00023)
- Histidine biosynthesis, PRPP => histidine (M00026)
- Ornithine biosynthesis, glutamate => ornithine (M00028)
- Citrate cycle, first carbon oxidation, oxaloacetate => 2-oxoglutarate (M00010)
- Glycolysis, core module involving three-carbon compounds (M00002)
- PRPP biosynthesis, ribose-5P => PRPP (M00005)
- Proline biosynthesis, glutamate => proline (M00015)
- Lysine biosynthesis, succinyl-DAP pathway, aspartate => lysine (M00016)
- Isoleucine biosynthesis, threonine => 2-oxobutanoate => isoleucine (M00570)
- Leucine biosynthesis, 2-oxoisovalerate => 2-oxoisocaproate (M00432)
- Arginine biosynthesis, ornithine => arginine (M00844)
